One subsystem of Genome-scale model of Yarrowia lipolytica W29 (yhong075-sketch/iyali26_gem), a genome-scale metabolic model of Yarrowia lipolytica: 8 reactions and 6 genes.

reaction | equation | compartment | EC | gene rule | PMID
pyridoxamine 5'-phosphate oxidase | H2O + oxygen + pyridoxamine 5'-phosphate => ammonium + hydrogen peroxide + pyridoxal 5'-phosphate | cytoplasm | 1.4.3.5 | YALI1_D17482g [YALI1D17482g] | -
pyridoxine 5'-phosphate oxidase | oxygen + pyridoxine 5'-phosphate <=> hydrogen peroxide + pyridoxal 5'-phosphate | cytoplasm | 1.4.3.5 | YALI1_D17482g [YALI1D17482g] | -
pyridoxine oxidase | oxygen + pyridoxine => hydrogen peroxide + pyridoxal | cytoplasm | 1.4.3.5 | YALI1_D17482g [YALI1D17482g] | -
pyridoxal oxidase | 2 H2O + ammonium + 0.5 oxygen + pyridoxal + H+_p+1 => 2 hydrogen peroxide + pyridoxamine | cytoplasm | 1.4.3.5 | YALI1_D17482g [YALI1D17482g] | -
Pyridoxine:NADP+ 4-oxidoreductase | NADP(+)_C21H28N7O17P3 + pyridoxine <=> H+_p+1 + NADPH + pyridoxal | cytoplasm | 1.1.1.65 | YALI1_F03136g [YALI1F03136g] | -
4-hydroxy-L-threonine synthase | H2O + 4-(phosphonooxy)-L-threonine + 2 H+_p+1 => phosphate + 4-hydroxy-L-threonine | cytoplasm | 4.2.3.1 | YALI1_F30459g [YALI1F30459g] | -
NO NAME | D-ribulose 5-phosphate + L-glutamine + glyceraldehyde 3-phosphate + 2 H+_p+1 => 3 H2O + phosphate + L-glutamate + pyridoxal 5'-phosphate | cytoplasm | 3.5.1.2, 4.3.3.6 | YALI1_E24461g [YALI1E24461g] and YALI1_C33299g [YALI1C33299g] | -
pyridoxine kinase | ATP + pyridoxine => ADP + pyridoxine 5'-phosphate | cytoplasm | 2.7.1.35, 2.7.1.- | COBRAProtein874 [YALI1A08512g] | -

Genes: YALI1_F30459g, YALI1_D17482g, COBRAProtein874, YALI1_E24461g, YALI1_C33299g, YALI1_F03136g

Subsystem: Vitamin B6 metabolism